One subsystem of 16bestgem Phaeodactylum tricornutum, a genome-scale metabolic model of Phaeodactylum tricornutum: 4 reactions and 14 genes.

1. 2-aceto-2-hydroxy-butyrate synthase
   H+ + pyruvate + 2-oxobutanoate → (S)-2-aceto-2-hydroxybutanoate + CO2  (cytosol)
   Genes: (PHATRDRAFT_54355 and PHATRDRAFT_56476) or (PHATRDRAFT_56476) or (PHATRDRAFT_31740)

2. ketol-acid reductoisomerase (2-Acetolactate)
   H+ + (S)-2-aceto-2-hydroxybutanoate + NADPH → (R)-2,3-dihydroxy-3-methylpentanoate + NADP+  (cytosol)
   Genes: (PHATRDRAFT_48810) or (PHATRDRAFT_30967 and PHATRDRAFT_bd348)

3. 2,3-Dihydroxy-3-methylvalerate dehydratase
   (R)-2,3-dihydroxy-3-methylpentanoate → (3S)-3-methyl-2-oxopentanoate + H2O  (cytosol)
   Genes: PHATRDRAFT_20547

4. L-Isoleucine:2-oxoglutarate aminotransferase
   L-isoleucine + 2-oxoglutarate ⇌ L-glutamate + (3S)-3-methyl-2-oxopentanoate  (cytosol)
   Genes: (PHATRDRAFT_43697) or (PHATRDRAFT_32849) or (PHATRDRAFT_50806) or (PHATRDRAFT_50793) or (PHATRDRAFT_41496 and PHATRDRAFT_bd1517 and PHATRDRAFT_28585)

Subsystem: L-isoleucine biosynthesis III